De Novo Triacylglycerol Biosynthesis TG(18:2(9Z,12Z)/15:0/22:5(7Z,10Z,13Z,16Z,19Z)) (SMP0024147, PW025022)

Organism: Homo sapiens
Category: Metabolic

Summary
A triglyceride (TG, triacylglycerol, TAG, or triacylglyceride) is an ester derived from glycerol and three fatty acids. Triglycerides are the main constituents of body fat in humans and other animals, as well as vegetable fat. They are also present in the blood to enable the bidirectional transference of adipose fat and blood glucose from the liver, and are a major component of human skin oils. (Wikipedia) De novo biosynthesis of triglycerides is also known as the phosphatidic acid pathway, and it is mainly associated with the liver and adipose tissue. All membrane-localized enzymes are coloured dark green in the image. First, dihydroxyacetone phosphate (or glycerone phosphate) from glycolysis is used by the cytosolic enzyme glycerol-3-phosphate dehydrogenase [NAD(+)] to synthesize sn-glycerol 3-phosphate. Second, the mitochondrial outer membrane enzyme glycerol-3-phosphate acyltransferase esterifies an acyl-group to the sn-1 position of sn-glycerol 3-phosphate to form 1-acyl-sn-glycerol 3-phosphate (lysophosphatidic acid or LPA). The next three steps are localized to the endoplasmic reticulum membrane. The enzyme 1-acyl-sn-glycerol-3-phosphate acyltransferase converts LPA into phosphatidic acid (1,2-diacyl-sn-glycerol 3-phosphate) by esterifying an acyl-group to the sn-2 position of the glycerol backbone. Next, magnesium-dependent phosphatidate phosphatase catalyzes the conversion of phosphatidic acid into diacylglycerol. Last, the enzyme diacylglycerol O-acyltransferase synthesizes triacylglycerol from diacylglycerol and a fatty acyl-CoA.

Reactions and transport
1. NADH + Dihydroxyacetone phosphate + Hydrogen Ion => NAD + Glycerol 3-phosphate; enzyme: Glycerol-3-phosphate dehydrogenase [NAD(+)], cytoplasmic (GPD1)
2. Linoleoyl-CoA + Glycerol 3-phosphate => Coenzyme A + LPA(18:2(9Z,12Z)/0:0); enzyme: Glycerol-3-phosphate acyltransferase 1, mitochondrial (GPAM)
3. LPA(18:2(9Z,12Z)/0:0) + Pentadecanoyl-CoA => Coenzyme A + PA(18:2(9Z,12Z)/15:0); enzyme: 1-acyl-sn-glycerol-3-phosphate acyltransferase alpha (AGPAT1)
4. Water + PA(18:2(9Z,12Z)/15:0) => DG(18:2(9Z,12Z)/15:0/0:0) + Phosphate; enzyme: Phosphatidate phosphatase LPIN1 (LPIN1)
5. Clupanodonoyl-CoA + DG(18:2(9Z,12Z)/15:0/0:0) => Coenzyme A + TG(18:2(9Z,12Z)/15:0/22:5(7Z,10Z,13Z,16Z,19Z)); enzyme: Diacylglycerol O-acyltransferase 1 (DGAT1)

Linked pathways
Glycolysis via Dihydroxyacetone phosphate

Proteins
Glycerol-3-phosphate acyltransferase 1, mitochondrial (GPAM, Q9HCL2); Glycerol-3-phosphate dehydrogenase [NAD(+)], cytoplasmic (GPD1, P21695); 1-acyl-sn-glycerol-3-phosphate acyltransferase alpha (AGPAT1, Q99943); Diacylglycerol O-acyltransferase 1 (DGAT1, O75907); Phosphatidate phosphatase LPIN1 (LPIN1, Q14693)

Metabolites
Clupanodonoyl-CoA; Coenzyme A; DG(18:2(9Z,12Z)/15:0/0:0); Dihydroxyacetone phosphate; Glycerol 3-phosphate; Hydrogen Ion; LPA(18:2(9Z,12Z)/0:0); Linoleoyl-CoA; NAD; NADH; PA(18:2(9Z,12Z)/15:0); Pentadecanoyl-CoA; Phosphate; TG(18:2(9Z,12Z)/15:0/22:5(7Z,10Z,13Z,16Z,19Z)); Water

References
PMID 18238778, PMID 21873652, PMID 16214399, PMID 8944226, PMID 24549054, PMID 7772607, PMID 14702039, PMID 17974005